One subsystem of 480.345 (emmamglass/Bacterial_Pathogens_GENRE_Database), a genome-scale metabolic model of Moraxella catarrhalis: 4 reactions and 4 genes.
The model file names no subsystems; reactions are grouped by the subsystem or pathway that their identifiers have in BiGG, VMH, KEGG or MetaCyc, so a group may be only a fragment of its pathway.
The model names genes by KEGG entries, such as fki:FK004_03180. These are probably homologs, not this organism's own genes.

1. rxn07804, EC 1.-.-.-
   Trinitrotoluene + 2 NADPH + 2 H+ ⇌ 4-Hydroxylamino-2,6-dinitrotoluene + H2O + 2 NADP  (cytosol)
   Genes: fki:FK004_03180 or halo:BWR19_12765 or mct:MCR_1711

2. rxn07807, EC 1.-.-.-
   2 NADH + 2 H+ + Trinitrotoluene ⇌ H2O + 2 NAD + 4-Hydroxylamino-2,6-dinitrotoluene  (cytosol)
   Genes: fki:FK004_03180 or halo:BWR19_12765 or mct:MCR_1711

3. rxn07832, EC 1.-.-.-
   2 NADH + 2 H+ + Trinitrotoluene ⇌ 2-Hydroxylamino-4,6-dinitrotoluene + H2O + 2 NAD  (cytosol)
   Genes: fki:FK004_03180 or halo:BWR19_12765 or mct:MCR_1711

4. rxn07824, EC 1.12.99.6, 1.2.7.1, 1.2.99.2
   2,4-Diamino-6-nitrotoluene ⇌ 2,4-Diamino-6-hydroxylaminotoluene  (cytosol)
   Genes: mmd:GYY_08350

Genes: fki:FK004_03180, halo:BWR19_12765, mct:MCR_1711, mmd:GYY_08350

Subsystem: Nitrotoluene degradation